1305849.3 (emmamglass/PATHGENN): Nitrogen metabolism
Organism: Enterococcus faecium Aus0085
6 reactions and 14 genes.
The model file names no subsystems; reactions are grouped by the subsystem or pathway that their identifiers have in BiGG, VMH, KEGG or MetaCyc, so a group may be only a fragment of its pathway.
Identifiers like efc:EFAU004_01734 are KEGG genes, often of other species, which seem to stand in for this genome's matching genes.

1. ATP:carbamate phosphotransferase (rxn01016_c), EC 2.7.2.2
   Carbamate + ATP <=> ADP + Carbamoylphosphate  (cytosol)
   Genes: efc:EFAU004_01734 or nfn:NFRAN_0026 or haxi:HAALTHF_04080n or efc:EFAU004_00966 or efc:EFAU004_00967

2. ethylnitronate:oxygen 2-oxidoreductase (nitrite-forming) (rxn14250_c), EC 1.13.12.16
   Ethylnitronate + O2 + H+ + FMNH2 <=> H2O + FMN + Acetaldehyde + Nitrite  (cytosol)
   Genes: cdb:CDBH8_1365 or amic:Ami3637_09295

3. ammonium-hydroxide:NADP+ oxidoreductase (rxn14028_c), EC 1.7.1.4
   Nitrite + 3 NADH + 4 H+ => NH4OH + H2O + 3 NAD  (cytosol)
   Genes: ddn:DND132_0486 or csq:CSCA_1516 or tma:TM0754 or hpk:Hprae_0884

4. Nitrite:ferredoxin oxidoreductase (rxn05894_c), EC 1.7.7.2
   2 Oxidizedferredoxin + H2O + Nitrite <=> Nitrate + 2 Reducedferredoxin + 3 H+  (cytosol)
   Genes: fnk:E1750_01205

5. reduced ferredoxin:dinitrogen oxidoreductase (ATP-hydrolysing) (rxn06874_c), EC 1.18.6.1
   N2 + 16 H2O + 16 ATP + 8 Reducedferredoxin <=> H2 + 16 ADP + 16 Phosphate + 2 NH3 + 6 H+ + 8 Oxidizedferredoxin  (cytosol)
   Genes: tid:Thein_1049 or pdu:PDUR_13315

6. Ammonia:ferredoxin oxidoreductase (rxn05893_c), EC 1.7.7.1
   2 H2O + NH3 + 6 Oxidizedferredoxin <=> 7 H+ + Nitrite + 6 Reducedferredoxin  (cytosol)

Genes: ddn:DND132_0486, csq:CSCA_1516, tma:TM0754, hpk:Hprae_0884, fnk:E1750_01205, efc:EFAU004_01734, nfn:NFRAN_0026, haxi:HAALTHF_04080n, efc:EFAU004_00966, efc:EFAU004_00967, cdb:CDBH8_1365, amic:Ami3637_09295, tid:Thein_1049, pdu:PDUR_13315